SRR9219980.asm1 (Gibbons-Lab/2021_microbiome_course_data): NAD Metabolism
Organism: an organism or community that the file does not name
6 reactions and 5 genes.
The model file names no subsystems; reactions are grouped by the subsystem or pathway that their identifiers have in BiGG, VMH, KEGG or MetaCyc, so a group may be only a fragment of its pathway.

reaction | equation | compartment | EC | gene rule | PMID
NADS2: Nicotinate-mononucleotide adenylyltransferase | ATP + Deamino-NAD+ + L-Glutamine + H2O => AMP + L-Glutamate + H+ + NAD+ + Diphosphate | cytosol | 6.3.5.1 | k141_162_31 | -
NT5C: 5'-nucleotidase | H2O + Nicotinate D-ribonucleotide => Nicotinate D-ribonucleoside + Phosphate | cytosol | 3.1.3.-, 3.1.3.5 | k141_108_47 | -
NMNHYD: Nicotinamide ribonucleotide phosphohydrolase | H2O + NMN => Phosphate + N Ribosylnicotinamide | cytosol | 3.1.3.-, 3.1.3.5 | k141_108_47 | -
PNP: Purine nucleoside phosphorylase | Phosphate + N Ribosylnicotinamide <=> H+ + Nicotinamide + Alpha-D-Ribose 1-phosphate | cytosol | 2.4.2.1 | k141_177_118 or k141_99_62 | -
NMNS: NMN synthetase | H+ + Nicotinamide + 5-Phospho-alpha-D-ribose 1-diphosphate => NMN + Diphosphate | cytosol | 2.4.2.12 | k141_258_30 | -
NP1: Nucleotide phosphatase | H+ + Nicotinate + Alpha-D-Ribose 1-phosphate => Nicotinate D-ribonucleoside + Phosphate | cytosol | 2.4.2.1 | k141_99_62 | -

Genes: k141_162_31, k141_108_47, k141_258_30, k141_99_62, k141_177_118